Valine, leucine, and isoleucine metabolism in Escherichia coli str. K-12 substr. MG1655
Subsystem of iML1515_duplicated-2 (brsynth/PINN-v2), a genome-scale metabolic model of Escherichia coli str. K-12 substr. MG1655. It holds 23 reactions and 16 genes.
The model file names no subsystems; reactions are grouped by the subsystem or pathway that their identifiers have in BiGG, VMH, KEGG or MetaCyc, so a group may be only a fragment of its pathway.

1. L-threonine deaminase, EC 4.3.1.19
   L-Threonine => 2-Oxobutanoate + Ammonium  (cytosol)
   Genes: ilvA [b3772] or tdcB [b3117]
   Rhea 22108, 22111; KEGG R00996; MetaNetX MNXR104714

2. 2-aceto-2-hydroxybutanoate synthase, EC 2.2.1.6
   2-Oxobutanoate + H+ + Pyruvate => (S)-2-Aceto-2-hydroxybutanoate + CO2  (cytosol)
   Genes: (ilvN [b3670] and ilvB [b3671]) or (ilvI [b0077] and ilvH [b0078])
   Rhea 27657, 27655; KEGG R08648; MetaNetX MNXR95260

3. Ketol-acid reductoisomerase (2-Acetolactate), EC 1.1.1.86
   (S)-2-Aceto-2-hydroxybutanoate + H+ + NADPH => (R)-2,3-Dihydroxy-3-methylpentanoate + NADP+  (cytosol)
   Genes: ilvC [b3774]
   Rhea 13496, 13494; MetaNetX MNXR100902

4. Dihydroxy-acid dehydratase (2,3-dihydroxy-3-methylpentanoate), EC 4.2.1.9
   (R)-2,3-Dihydroxy-3-methylpentanoate => (S)-3-Methyl-2-oxopentanoate + H2O  (cytosol)
   Genes: ilvD [b3771]
   Rhea 27694, 27696; KEGG R05070; MetaNetX MNXR97359

5. Isoleucine transaminase, EC 2.6.1.42
   (S)-3-Methyl-2-oxopentanoate + L-Glutamate => 2-Oxoglutarate + L-Isoleucine  (cytosol)

6. Isoleucine transaminase, EC 2.6.1.42
   2-Oxoglutarate + L-Isoleucine => (S)-3-Methyl-2-oxopentanoate + L-Glutamate  (cytosol)
   Genes: ilvE [b3770]
   Rhea 24803, 24802; KEGG R02199; MetaNetX MNXR96228

7. Leucine transaminase (irreversible), EC 2.6.1.42, 2.6.1.6, 2.6.1.67
   4-Methyl-2-oxopentanoate + L-Glutamate => 2-Oxoglutarate + L-Leucine  (cytosol)
   Genes: ilvE [b3770] or tyrB [b4054]
   Rhea 18323, 18324; KEGG R01090; MetaNetX MNXR96229

8. Valine transaminase, EC 2.6.1.42, 2.6.1.6
   2-Oxoglutarate + L-Valine => 3-Methyl-2-oxobutanoate + L-Glutamate  (cytosol)
   Genes: ilvE [b3770]
   Rhea 24813, 24816; KEGG R01214; MetaNetX MNXR96230

9. 2-isopropylmalate synthase, EC 2.3.3.13
   3-Methyl-2-oxobutanoate + Acetyl-CoA + H2O => 3-Carboxy-3-hydroxy-4-methylpentanoate + CoA + H+  (cytosol)
   Genes: leuA [b0074]
   Rhea 21527, 21525; KEGG R01213; MetaNetX MNXR100879

10. 2-isopropylmalate hydratase, EC 4.2.1.33
   3-Carboxy-3-hydroxy-4-methylpentanoate => 2-Isopropylmaleate + H2O  (cytosol)

11. 2-isopropylmalate hydratase, EC 4.2.1.33
   2-Isopropylmaleate + H2O => 3-Carboxy-3-hydroxy-4-methylpentanoate  (cytosol)
   Genes: leuD [b0071] and leuC [b0072]
   Rhea 16293, 16295; KEGG R03968; MetaNetX MNXR100826

12. 3-isopropylmalate dehydratase, EC 4.2.1.33
   2-Isopropylmaleate + H2O => 3-Carboxy-2-hydroxy-4-methylpentanoate  (cytosol)

13. 3-isopropylmalate dehydrogenase, EC 1.1.1.85
   3-Carboxy-2-hydroxy-4-methylpentanoate + NAD+ => 3-Carboxy-4-methyl-2-oxopentanoate + H+ + NADH  (cytosol)
   Genes: leuB [b0073] or dmlA [b1800]
   Rhea 10894, 10893; KEGG R04426; MetaNetX MNXR100878

14. 2-Oxo-4-methyl-3-carboxypentanoate decarboxylation, EC 1.1.1.85
   3-Carboxy-4-methyl-2-oxopentanoate + H+ => 4-Methyl-2-oxopentanoate + CO2  (cytosol)
   Genes: none (spontaneous)
   Rhea 25078, 25080; KEGG R01652; MetaNetX MNXR102180

15. 3-isopropylmalate dehydratase, EC 4.2.1.33
   3-Carboxy-2-hydroxy-4-methylpentanoate => 2-Isopropylmaleate + H2O  (cytosol)
   Genes: leuD [b0071] and leuC [b0072]
   Rhea 10679, 10677; KEGG R04001; MetaNetX MNXR100827

16. Valine-pyruvate aminotransferase, EC 2.6.1.66
   3-Methyl-2-oxobutanoate + L-Alanine => Pyruvate + L-Valine  (cytosol)
   Genes: avtA [b3572]
   Rhea 22915, 22914; KEGG R01215; MetaNetX MNXR105217

17. Acetolactate synthase, EC 2.2.1.6
   H+ + 2 Pyruvate => (S)-2-Acetolactate + CO2  (cytosol)
   Genes: (ilvI [b0077] and ilvH [b0078]) or (ilvN [b3670] and ilvB [b3671])
   Rhea 25252, 25251; KEGG R00226; MetaNetX MNXR95271

18. Ketol-acid reductoisomerase (2,3-dihydroxy-3-methylbutanoate), EC 1.1.1.383, 1.1.1.86
   (S)-2-Acetolactate + H+ + NADPH => (R)-2,3-Dihydroxy-3-methylbutanoate + NADP+  (cytosol)

19. Dihydroxy-acid dehydratase (2,3-dihydroxy-3-methylbutanoate), EC 4.2.1.9
   (R)-2,3-Dihydroxy-3-methylbutanoate => 3-Methyl-2-oxobutanoate + H2O  (cytosol)
   Genes: ilvD [b3771]
   Rhea 24810, 24811; KEGG R04441; MetaNetX MNXR97358

20. Valine transaminase, EC 2.6.1.42, 2.6.1.6
   3-Methyl-2-oxobutanoate + L-Glutamate => 2-Oxoglutarate + L-Valine  (cytosol)

21. Valine-pyruvate aminotransferase, EC 2.6.1.66
   Pyruvate + L-Valine => 3-Methyl-2-oxobutanoate + L-Alanine  (cytosol)

22. Ketol-acid reductoisomerase (2,3-dihydroxy-3-methylbutanoate), EC 1.1.1.86, 1.1.1.383
   (R)-2,3-Dihydroxy-3-methylbutanoate + NADP+ => (S)-2-Acetolactate + H+ + NADPH  (cytosol)
   Genes: ilvC [b3774]
   Rhea 22070, 22068; KEGG R04439; MetaNetX MNXR97523

23. Ketol-acid reductoisomerase (2-Acetolactate), EC 1.1.1.86
   (R)-2,3-Dihydroxy-3-methylpentanoate + NADP+ => (S)-2-Aceto-2-hydroxybutanoate + H+ + NADPH  (cytosol)